De Novo Triacylglycerol Biosynthesis TG(15:0/22:5(4Z,7Z,10Z,13Z,16Z)/20:5(5Z,8Z,11Z,14Z,17Z)) (SMP0132526)

Organism: Mus musculus
Category: Metabolite Pathway / Metabolic

Description:
A triglyceride (TG, triacylglycerol, TAG, or triacylglyceride) is an ester derived from glycerol and three fatty acids. Triglycerides are the main constituents of body fat in humans and other animals, as well as vegetable fat. They are also present in the blood to enable the bidirectional transference of adipose fat and blood glucose from the liver, and are a major component of human skin oils. (Wikipedia) De novo biosynthesis of triglycerides is also known as the phosphatidic acid pathway, and it is mainly associated with the liver and adipose tissue. All membrane-localized enzymes are coloured dark green in the image. First, dihydroxyacetone phosphate (or glycerone phosphate) from glycolysis is used by the cytosolic enzyme glycerol-3-phosphate dehydrogenase [NAD(+)] to synthesize sn-glycerol 3-phosphate. Second, the mitochondrial outer membrane enzyme glycerol-3-phosphate acyltransferase esterifies an acyl-group to the sn-1 position of sn-glycerol 3-phosphate to form 1-acyl-sn-glycerol 3-phosphate (lysophosphatidic acid or LPA). The next three steps are localized to the endoplasmic reticulum membrane. The enzyme 1-acyl-sn-glycerol-3-phosphate acyltransferase converts LPA into phosphatidic acid (1,2-diacyl-sn-glycerol 3-phosphate) by esterifying an acyl-group to the sn-2 position of the glycerol backbone. Next, magnesium-dependent phosphatidate phosphatase catalyzes the conversion of phosphatidic acid into diacylglycerol. Last, the enzyme diacylglycerol O-acyltransferase synthesizes triacylglycerol from diacylglycerol and a fatty acyl-CoA.

Proteins:
Glycerol-3-phosphate dehydrogenase [NAD(+)], cytoplasmic (Gpd1, P13707)

Metabolites:
Coenzyme A; DG(15:0/22:5(4Z,7Z,10Z,13Z,16Z)/0:0); Dihydroxyacetone phosphate; Eicosapentaenoyl-CoA; Glycerol 3-phosphate; Hydrogen Ion; LysoPA(15:0/0:0); NAD; NADH; Osbondoyl-CoA; PA(15:0/22:5(4Z,7Z,10Z,13Z,16Z)); Pentadecanoyl-CoA; Phosphate; TG(15:0/22:5(4Z,7Z,10Z,13Z,16Z)/20:5(5Z,8Z,11Z,14Z,17Z)); Water

Reactions among these elements:
1. Dihydroxyacetone phosphate + NADH => Glycerol 3-phosphate + NAD; catalyst: Glycerol-3-phosphate dehydrogenase [NAD(+)], cytoplasmic (Gpd1)
2. Pentadecanoyl-CoA + Glycerol 3-phosphate => Coenzyme A + LysoPA(15:0/0:0); catalyst: Glycerol-3-phosphate acyltransferase (Gpam), glycerol-3-phosphate acyltransferase
3. LysoPA(15:0/0:0) + Osbondoyl-CoA => Coenzyme A + PA(15:0/22:5(4Z,7Z,10Z,13Z,16Z)); catalyst: 1-Acyl-sn-glycerol-3-phosphate acyltransferase (Agpat2)
4. PA(15:0/22:5(4Z,7Z,10Z,13Z,16Z)) + Water => DG(15:0/22:5(4Z,7Z,10Z,13Z,16Z)/0:0) + Phosphate; catalyst: Phosphatidate phosphatase (Lpin1)
5. DG(15:0/22:5(4Z,7Z,10Z,13Z,16Z)/0:0) + Eicosapentaenoyl-CoA => TG(15:0/22:5(4Z,7Z,10Z,13Z,16Z)/20:5(5Z,8Z,11Z,14Z,17Z)) + Coenzyme A; catalyst: Diacylglycerol O-acyltransferase

References:
PMID 3027100, PMID 3755721, PMID 3015943, PMID 1721057, PMID 16682971, PMID 16141072, PMID 9299423, PMID 14656967, PMID 15367102, PMID 11792863, PMID 11138012, PMID 9789033